# Biosynthesis of cofactors - Litorivicinus lipolyticus
KEGG pathway llp01240
Organism: Litorivicinus lipolyticus (Prokaryotes > Bacteria > other Gammaproteobacteria > Litorivicinus)
Genes are placed on KEGG's reference pathway by orthology. The organism may not use every step.
Class: Pathway map

Heme biosynthesis, plants and bacteria, glutamate => heme (module M00121, complete in this genome):
Step 1: L-Glutamate => L-Glutamyl-tRNA(Glu). tRNA(Glu) + L-Glutamate + ATP <=> L-Glutamyl-tRNA(Glu) + Diphosphate + AMP (R05578, EC 6.1.1.17). Catalysed by glutamyl-tRNA synthetase: GH975_08175.
Step 2: L-Glutamyl-tRNA(Glu) => (S)-4-Amino-5-oxopentanoate. L-Glutamyl-tRNA(Glu) + NADPH + H+ <=> (S)-4-Amino-5-oxopentanoate + tRNA(Glu) + NADP+ (R04109, EC 1.2.1.70). Catalysed by glutamyl-tRNA reductase: GH975_10655.
Step 3: (S)-4-Amino-5-oxopentanoate => 5-Aminolevulinate. 5-Aminolevulinate <=> (S)-4-Amino-5-oxopentanoate (R02272, EC 5.4.3.8). Catalysed by glutamate-1-semialdehyde 2,1-aminomutase: hemL (GH975_11145).
Step 4: 5-Aminolevulinate => Porphobilinogen. 2 5-Aminolevulinate <=> Porphobilinogen + 2 H2O (R00036, EC 4.2.1.24). Catalysed by porphobilinogen synthase: hemB (GH975_00165).
Step 5: Porphobilinogen => Hydroxymethylbilane. 4 Porphobilinogen + H2O <=> Hydroxymethylbilane + 4 Ammonia (R00084, EC 2.5.1.61). Catalysed by hydroxymethylbilane synthase: hemC (GH975_00240).
Step 6: Hydroxymethylbilane => Uroporphyrinogen III. Hydroxymethylbilane <=> Uroporphyrinogen III + H2O (R03165, EC 4.2.1.75). Catalysed by uroporphyrinogen-III synthase: GH975_00235.
Step 7: Uroporphyrinogen III => Coproporphyrinogen III. Uroporphyrinogen III <=> Coproporphyrinogen III + 4 CO2 (R03197, EC 4.1.1.37). Catalysed by uroporphyrinogen decarboxylase: GH975_01640.
Step 8: Coproporphyrinogen III => Protoporphyrinogen IX. Coproporphyrinogen III + Oxygen <=> Protoporphyrinogen IX + 2 CO2 + 2 H2O (R03220, EC 1.3.3.3). Catalysed by coproporphyrinogen III oxidase: hemF (GH975_00750).
Step 9: Protoporphyrinogen IX => Protoporphyrin. Protoporphyrinogen IX + 3 Acceptor <=> Protoporphyrin + 3 Reduced acceptor (R12605, EC 1.3.99.-). Catalysed by protoporphyrinogen IX oxidase: hemJ (GH975_11140).
Step 10: Protoporphyrin => Heme. Protoporphyrin + Fe2+ <=> Heme + 2 H+ (R00310, EC 4.98.1.1). Catalysed by protoporphyrin/coproporphyrin ferrochelatase: GH975_10780.

Riboflavin biosynthesis, plants and bacteria, GTP => riboflavin/FMN/FAD (module M00125, complete in this genome):
Step 1: GTP => 2,5-Diamino-6-(5-phospho-D-ribosylamino)pyrimidin-4(3H)-one. GTP + 4 H2O <=> Formate + 2,5-Diamino-6-(5-phospho-D-ribosylamino)pyrimidin-4(3H)-one + 2 Orthophosphate (R00425, EC 3.5.4.25). Catalysed by GTP cyclohydrolase II: ribA (GH975_02135); 3,4-dihydroxy 2-butanone 4-phosphate synthase / GTP cyclohydrolase II: ribB (GH975_02110).
Step 2: 2,5-Diamino-6-(5-phospho-D-ribosylamino)pyrimidin-4(3H)-one => 5-Amino-6-(5'-phosphoribosylamino)uracil. 2,5-Diamino-6-(5-phospho-D-ribosylamino)pyrimidin-4(3H)-one + H2O <=> 5-Amino-6-(5'-phosphoribosylamino)uracil + Ammonia (R03459, EC 3.5.4.26). Catalysed by diaminohydroxyphosphoribosylaminopyrimidine deaminase / 5-amino-6-(5-phosphoribosylamino)uracil reductase: ribD (GH975_02105).
Step 3: 5-Amino-6-(5'-phosphoribosylamino)uracil => 5-Amino-6-(5'-phospho-D-ribitylamino)uracil. 5-Amino-6-(5'-phospho-D-ribitylamino)uracil + NADP+ <=> 5-Amino-6-(5'-phosphoribosylamino)uracil + NADPH + H+ (R03458, EC 1.1.1.193). Catalysed by diaminohydroxyphosphoribosylaminopyrimidine deaminase / 5-amino-6-(5-phosphoribosylamino)uracil reductase: ribD.
Step 4: 5-Amino-6-(5'-phospho-D-ribitylamino)uracil => 5-Amino-6-(1-D-ribitylamino)uracil. 5-Amino-6-(5'-phospho-D-ribitylamino)uracil + H2O <=> 5-Amino-6-(1-D-ribitylamino)uracil + Orthophosphate (R07280, EC 3.1.3.104). Catalysed by FMN hydrolase / 5-amino-6-(5-phospho-D-ribitylamino)uracil phosphatase: GH975_01675.
Step 5: New starting compound: D-Ribulose 5-phosphate => L-3,4-Dihydroxybutan-2-one 4-phosphate. D-Ribulose 5-phosphate <=> L-3,4-Dihydroxybutan-2-one 4-phosphate + Formate (R07281, EC 4.1.99.12). Catalysed by 3,4-dihydroxy 2-butanone 4-phosphate synthase / GTP cyclohydrolase II: ribB.
Step 6: 5-Amino-6-(1-D-ribitylamino)uracil + L-3,4-Dihydroxybutan-2-one 4-phosphate => 6,7-Dimethyl-8-(D-ribityl)lumazine. 5-Amino-6-(1-D-ribitylamino)uracil + L-3,4-Dihydroxybutan-2-one 4-phosphate <=> 6,7-Dimethyl-8-(D-ribityl)lumazine + 2 H2O + Orthophosphate (R04457, EC 2.5.1.78). Catalysed by 6,7-dimethyl-8-ribityllumazine synthase: ribE (GH975_02115).
Step 7: 6,7-Dimethyl-8-(D-ribityl)lumazine => Riboflavin. 2 6,7-Dimethyl-8-(D-ribityl)lumazine <=> Riboflavin + 5-Amino-6-(1-D-ribitylamino)uracil (R00066, EC 2.5.1.9). Catalysed by riboflavin synthase: GH975_11790.
Step 8: Riboflavin => FMN. ATP + Riboflavin <=> ADP + FMN (R00549, EC 2.7.1.26). Catalysed by riboflavin kinase / FMN adenylyltransferase: ribF (GH975_10130).
Step 9: FMN => FAD. ATP + FMN <=> Diphosphate + FAD (R00161, EC 2.7.7.2). Catalysed by riboflavin kinase / FMN adenylyltransferase: ribF.

Siroheme biosynthesis, glutamyl-tRNA => siroheme (module M00846, complete in this genome):
Step 1: L-Glutamyl-tRNA(Glu) => (S)-4-Amino-5-oxopentanoate. Reaction R04109 (GH975_10655), as in step 2 of module M00121.
Step 2: (S)-4-Amino-5-oxopentanoate => 5-Aminolevulinate. Reaction R02272 (hemL), as in step 3 of module M00121.
Step 3: 5-Aminolevulinate => Porphobilinogen. Reaction R00036 (hemB), as in step 4 of module M00121.
Step 4: Porphobilinogen => Hydroxymethylbilane. Reaction R00084 (hemC), as in step 5 of module M00121.
Step 5: Hydroxymethylbilane => Uroporphyrinogen III. Reaction R03165 (GH975_00235), as in step 6 of module M00121.
Step 6: Uroporphyrinogen III => Precorrin 2. 2 S-Adenosyl-L-methionine + Uroporphyrinogen III <=> 2 S-Adenosyl-L-homocysteine + Precorrin 2 (R03194, EC 2.1.1.107). Catalysed by uroporphyrin-III C-methyltransferase / precorrin-2 dehydrogenase / sirohydrochlorin ferrochelatase: cobA (GH975_04165); uroporphyrin-III C-methyltransferase: GH975_09575; uroporphyrin-III C-methyltransferase: GH975_00230.
Step 7: Precorrin 2 => Sirohydrochlorin. Precorrin 2 + NAD+ <=> Sirohydrochlorin + NADH + H+ (R03947, EC 1.3.1.76). Catalysed by uroporphyrin-III C-methyltransferase / precorrin-2 dehydrogenase / sirohydrochlorin ferrochelatase: cobA.
Step 8: Sirohydrochlorin => Siroheme. Siroheme + 2 H+ <=> Fe2+ + Sirohydrochlorin (R02864, EC 4.99.1.4). Catalysed by uroporphyrin-III C-methyltransferase / precorrin-2 dehydrogenase / sirohydrochlorin ferrochelatase: cobA.

Pyrimidine ribonucleotide biosynthesis, UMP => UDP/UTP,CDP/CTP (module M00052, complete in this genome):
Step 1: UMP <=> UDP. ATP + UMP <=> ADP + UDP (R00158, EC 2.7.4.22). Catalysed by uridylate kinase: pyrH (GH975_04955).
Step 2: UDP <=> UTP. ATP + UDP <=> ADP + UTP (R00156, EC 2.7.4.6). Catalysed by nucleoside-diphosphate kinase: GH975_03690.
Step 3: UTP => CTP. ATP + UTP + Ammonia <=> ADP + Orthophosphate + CTP (R00571, EC 6.3.4.2). Catalysed by CTP synthase: GH975_05035. Alternatively: ATP + UTP + L-Glutamine + H2O <=> ADP + Orthophosphate + CTP + L-Glutamate (R00573, EC 6.3.4.2). Catalysed by CTP synthase: GH975_05035.
Step 4: CTP <=> CDP. ATP + CDP <=> ADP + CTP (R00570, EC 2.7.4.6). Catalysed by nucleoside-diphosphate kinase: GH975_03690.

NAD biosynthesis, aspartate => quinolinate => NAD (module M00115, complete in this genome):
Step 1: L-Aspartate => Iminoaspartate. L-Aspartate + Oxygen <=> Iminoaspartate + Hydrogen peroxide (R00481, EC 1.4.3.16). Catalysed by L-aspartate oxidase: nadB (GH975_09225).
Step 2: Iminoaspartate => Quinolinate. Quinolinate + 2 H2O + Orthophosphate <=> Iminoaspartate + Glycerone phosphate (R04292, EC 2.5.1.72). Catalysed by quinolinate synthase: nadA (GH975_05205).
Step 3: Quinolinate => Nicotinate D-ribonucleotide. Nicotinate D-ribonucleotide + Diphosphate + CO2 <=> Quinolinate + 5-Phospho-alpha-D-ribose 1-diphosphate (R03348, EC 2.4.2.19). Catalysed by nicotinate-nucleotide pyrophosphorylase (carboxylating): nadC (GH975_10210).
Step 4: Nicotinate D-ribonucleotide => Deamino-NAD+. ATP + Nicotinate D-ribonucleotide <=> Diphosphate + Deamino-NAD+ (R03005, EC 2.7.7.18). Catalysed by nicotinate-nucleotide adenylyltransferase: nadD (GH975_10900).
Step 5: Deamino-NAD+ => NAD+. ATP + Deamino-NAD+ + L-Glutamine + H2O <=> AMP + Diphosphate + NAD+ + L-Glutamate (R00257, EC 6.3.5.1). Catalysed by NAD+ synthase (glutamine-hydrolysing): GH975_10070.

Coenzyme A biosynthesis, pantothenate => CoA (module M00120, complete in this genome):
Step 1: Pantothenate => D-4'-Phosphopantothenate. ATP + Pantothenate <=> ADP + D-4'-Phosphopantothenate (R03018, EC 2.7.1.33). Catalysed by type III pantothenate kinase: GH975_09965.
Step 2: D-4'-Phosphopantothenate => (R)-4'-Phosphopantothenoyl-L-cysteine. CTP + D-4'-Phosphopantothenate + L-Cysteine <=> CMP + Diphosphate + (R)-4'-Phosphopantothenoyl-L-cysteine (R04231, EC 6.3.2.5). Catalysed by phosphopantothenoylcysteine decarboxylase / phosphopantothenate---cysteine ligase: coaBC (GH975_01010).
Step 3: (R)-4'-Phosphopantothenoyl-L-cysteine => Pantetheine 4'-phosphate. (R)-4'-Phosphopantothenoyl-L-cysteine <=> Pantetheine 4'-phosphate + CO2 (R03269, EC 4.1.1.36). Catalysed by phosphopantothenoylcysteine decarboxylase / phosphopantothenate---cysteine ligase: coaBC.
Step 4: Pantetheine 4'-phosphate => Dephospho-CoA. ATP + Pantetheine 4'-phosphate <=> Diphosphate + Dephospho-CoA (R03035, EC 2.7.7.3). Catalysed by pantetheine-phosphate adenylyltransferase: coaD (GH975_01035).
Step 5: Dephospho-CoA => CoA. ATP + Dephospho-CoA <=> ADP + CoA (R00130, EC 2.7.1.24). Catalysed by dephospho-CoA kinase: GH975_10270.

Biotin biosynthesis, pimeloyl-ACP/CoA => biotin (module M00123, complete in this genome):
Step 1: Pimeloyl-[acyl-carrier protein] => 8-Amino-7-oxononanoate. Pimeloyl-[acyl-carrier protein] + L-Alanine <=> 8-Amino-7-oxononanoate + Acyl-carrier protein + CO2 (R10124, EC 2.3.1.47). Catalysed by 8-amino-7-oxononanoate synthase: GH975_02205.
Step 2: New starting compound: Pimeloyl-CoA => 8-Amino-7-oxononanoate. Pimeloyl-CoA + L-Alanine <=> 8-Amino-7-oxononanoate + CoA + CO2 (R03210, EC 2.3.1.47). Catalysed by 8-amino-7-oxononanoate synthase: GH975_02205.
Step 3: 8-Amino-7-oxononanoate => 7,8-Diaminononanoate. S-Adenosyl-L-methionine + 8-Amino-7-oxononanoate <=> S-Adenosyl-4-methylthio-2-oxobutanoate + 7,8-Diaminononanoate (R03231, EC 2.6.1.62). Catalysed by adenosylmethionine---8-amino-7-oxononanoate aminotransferase: GH975_09080.
Step 4: 7,8-Diaminononanoate => Dethiobiotin. ATP + 7,8-Diaminononanoate + CO2 <=> ADP + Orthophosphate + Dethiobiotin (R03182, EC 6.3.3.3). Catalysed by dethiobiotin synthetase: bioD (GH975_02220).
Step 5: Dethiobiotin => Biotin. Dethiobiotin + Sulfur donor + 2 S-Adenosyl-L-methionine + 2 e- + 2 H+ <=> Biotin + 2 L-Methionine + 2 5'-Deoxyadenosine (R01078, EC 2.8.1.6). Catalysed by biotin synthase: bioB (GH975_02200).

Molybdenum cofactor biosynthesis, GTP => molybdenum cofactor (module M00880, complete in this genome):
Step 1: GTP => (8S)-3',8-Cyclo-7,8-dihydroguanosine 5'-triphosphate. GTP + S-Adenosyl-L-methionine + Reduced acceptor <=> (8S)-3',8-Cyclo-7,8-dihydroguanosine 5'-triphosphate + 5'-Deoxyadenosine + L-Methionine + Acceptor (R09394, EC 4.1.99.22). Catalysed by GTP 3',8-cyclase: GH975_04385.
Step 2: (8S)-3',8-Cyclo-7,8-dihydroguanosine 5'-triphosphate => Precursor Z. (8S)-3',8-Cyclo-7,8-dihydroguanosine 5'-triphosphate + H2O <=> Precursor Z + Diphosphate (R11372, EC 4.6.1.17). Catalysed by cyclic pyranopterin monophosphate synthase: moaC (GH975_02575).
Step 3: Precursor Z => Molybdopterin. Precursor Z + 2 Thiocarboxy-[sulfur-carrier protein] <=> Molybdopterin + 2 Sulfur-carrier protein (R09395, EC 2.8.1.12). Catalysed by molybdopterin synthase catalytic subunit: GH975_02585.
Step 4: Molybdopterin => Adenylated molybdopterin. ATP + Molybdopterin <=> Diphosphate + Adenylated molybdopterin (R09726, EC 2.7.7.75). Catalysed by molybdopterin adenylyltransferase: moaB (GH975_02590).
Step 5: Adenylated molybdopterin => Molybdoenzyme molybdenum cofactor. Adenylated molybdopterin + Molybdate <=> Molybdoenzyme molybdenum cofactor + AMP + H2O (R09735, EC 2.10.1.1). Catalysed by molybdopterin molybdotransferase: GH975_01290, GH975_02595.

Adenine ribonucleotide biosynthesis, IMP => ADP,ATP (module M00049, complete in this genome):
Step 1: IMP => N6-(1,2-Dicarboxyethyl)-AMP. GTP + IMP + L-Aspartate <=> GDP + Orthophosphate + N6-(1,2-Dicarboxyethyl)-AMP (R01135, EC 6.3.4.4). Catalysed by adenylosuccinate synthase: GH975_01875.
Step 2: N6-(1,2-Dicarboxyethyl)-AMP => AMP. N6-(1,2-Dicarboxyethyl)-AMP <=> Fumarate + AMP (R01083, EC 4.3.2.2). Catalysed by adenylosuccinate lyase: purB (GH975_04515).
Step 3: AMP => ADP. ATP + AMP <=> 2 ADP (R00127, EC 2.7.4.3). Catalysed by adenylate kinase: GH975_07105.
Step 4: ADP => ATP. ATP + NDP <=> ADP + Nucleoside triphosphate (R00331, EC 2.7.4.6). Catalysed by nucleoside-diphosphate kinase: GH975_03690.

Lipoic acid biosynthesis, plants and bacteria, octanoyl-ACP => dihydrolipoyl-E2/H (module M00881, complete in this genome):
Step 1: Octanoyl-[acp] => [Lipoyl-carrier protein E2]-N6-octanoyl-L-lysine. Octanoyl-[acp] + Lipoyl-carrier protein E2 <=> [Lipoyl-carrier protein E2]-N6-octanoyl-L-lysine + Acyl-carrier protein (R12427, EC 2.3.1.181). Catalysed by lipoyl(octanoyl) transferase: lipB (GH975_10855).
Step 2: [Lipoyl-carrier protein E2]-N6-octanoyl-L-lysine => Enzyme N6-(dihydrolipoyl)lysine. [Lipoyl-carrier protein E2]-N6-octanoyl-L-lysine + [Fe-S] cluster scaffold protein carrying a [4Fe-4S]2+ cluster + 2 S-Adenosyl-L-methionine + 2 Reduced [2Fe-2S] ferredoxin + 8 H+ <=> Enzyme N6-(dihydrolipoyl)lysine + [Fe-S] cluster scaffold protein + 2 Hydrogen sulfide + 4 Fe2+ + 2 L-Methionine + 2 5'-Deoxyadenosine + 2 Oxidized [2Fe-2S] ferredoxin (R12423, EC 2.8.1.8). Catalysed by lipoyl synthase: lipA (GH975_09145).
Step 3: From the substrate of step 1: Octanoyl-[acp] => [Glycine cleavage system H]-N6-octanoyl-L-lysine. Octanoyl-[acp] + Glycine cleavage system H <=> [Glycine cleavage system H]-N6-octanoyl-L-lysine + Acyl-carrier protein (R12428, EC 2.3.1.181). Catalysed by lipoyl(octanoyl) transferase: lipB.
Step 4: [Glycine cleavage system H]-N6-octanoyl-L-lysine => Dihydrolipoylprotein. [Glycine cleavage system H]-N6-octanoyl-L-lysine + [Fe-S] cluster scaffold protein carrying a [4Fe-4S]2+ cluster + 2 S-Adenosyl-L-methionine + 2 Reduced [2Fe-2S] ferredoxin + 8 H+ <=> Dihydrolipoylprotein + [Fe-S] cluster scaffold protein + 2 Hydrogen sulfide + 4 Fe2+ + 2 L-Methionine + 2 5'-Deoxyadenosine + 2 Oxidized [2Fe-2S] ferredoxin (R12424, EC 2.8.1.8). Catalysed by lipoyl synthase: lipA.

Glutathione biosynthesis, glutamate => glutathione (module M00118, complete in this genome):
Step 1: L-Glutamate => gamma-L-Glutamyl-L-cysteine. ATP + L-Glutamate + L-Cysteine <=> ADP + Orthophosphate + gamma-L-Glutamyl-L-cysteine (R00894, EC 6.3.2.2). Catalysed by glutamate---cysteine ligase: gshA (GH975_00105).
Step 2: gamma-L-Glutamyl-L-cysteine => Glutathione. ATP + gamma-L-Glutamyl-L-cysteine + Glycine <=> ADP + Orthophosphate + Glutathione (R00497, EC 6.3.2.3). Catalysed by glutathione synthase: gshB (GH975_01160).

Pimeloyl-ACP biosynthesis, BioC-BioH pathway, malonyl-ACP => pimeloyl-ACP (module M00572, partly present):
Step 1: Malonyl-[acyl-carrier protein] => Malonyl-[acp] methyl ester. S-Adenosyl-L-methionine + Malonyl-[acyl-carrier protein] <=> S-Adenosyl-L-homocysteine + Malonyl-[acp] methyl ester (R09543, EC 2.1.1.197). Catalysed by malonyl-CoA O-methyltransferase: GH975_02215.
Step 2: Malonyl-[acp] methyl ester => 3-Ketoglutaryl-[acp] methyl ester. Malonyl-[acp] methyl ester + Malonyl-[acyl-carrier protein] <=> 3-Ketoglutaryl-[acp] methyl ester + CO2 + Acyl-carrier protein (R10115, EC 2.3.1.179, 2.3.1.41). Catalysed by 3-oxoacyl-[acyl-carrier-protein] synthase I: fabB (GH975_09640); 3-oxoacyl-[acyl-carrier-protein] synthase II: fabF (GH975_04335).
Step 3: 3-Ketoglutaryl-[acp] methyl ester => 3-Hydroxyglutaryl-[acp] methyl ester. 3-Ketoglutaryl-[acp] methyl ester + NADPH + H+ <=> 3-Hydroxyglutaryl-[acp] methyl ester + NADP+ (R10116, EC 1.1.1.100). Catalysed by 3-oxoacyl-[acyl-carrier protein] reductase: GH975_02845, fabG (GH975_04325), GH975_05535.
Step 4: 3-Hydroxyglutaryl-[acp] methyl ester => Enoylglutaryl-[acp] methyl ester. 3-Hydroxyglutaryl-[acp] methyl ester <=> Enoylglutaryl-[acp] methyl ester + H2O (R10117, EC 4.2.1.59). Catalysed by 3-hydroxyacyl-[acyl-carrier-protein] dehydratase: fabZ (GH975_05000).
Step 5: Enoylglutaryl-[acp] methyl ester => Glutaryl-[acp] methyl ester. Enoylglutaryl-[acp] methyl ester + NADPH + H+ <=> Glutaryl-[acp] methyl ester + NADP+ (R10118, EC 1.3.1.10). Catalysed by enoyl-[acyl-carrier protein] reductase I: fabI (GH975_03160), GH975_06780.
Step 6: Glutaryl-[acp] methyl ester => 3-Ketopimeloyl-[acp] methyl ester. Glutaryl-[acp] methyl ester + Malonyl-[acyl-carrier protein] <=> 3-Ketopimeloyl-[acp] methyl ester + CO2 + Acyl-carrier protein (R10119, EC 2.3.1.179, 2.3.1.41). Catalysed by 3-oxoacyl-[acyl-carrier-protein] synthase I: fabB; 3-oxoacyl-[acyl-carrier-protein] synthase II: fabF.
Step 7: 3-Ketopimeloyl-[acp] methyl ester => 3-Hydroxypimeloyl-[acp] methyl ester. 3-Ketopimeloyl-[acp] methyl ester + NADPH + H+ <=> 3-Hydroxypimeloyl-[acp] methyl ester + NADP+ (R10120, EC 1.1.1.100). Catalysed by 3-oxoacyl-[acyl-carrier protein] reductase: GH975_02845, fabG, GH975_05535.
Step 8: 3-Hydroxypimeloyl-[acp] methyl ester => Enoylpimeloyl-[acp] methyl ester. 3-Hydroxypimeloyl-[acp] methyl ester <=> Enoylpimeloyl-[acp] methyl ester + H2O (R10121, EC 4.2.1.59). Catalysed by 3-hydroxyacyl-[acyl-carrier-protein] dehydratase: fabZ.
Step 9: Enoylpimeloyl-[acp] methyl ester => Pimeloyl-[acyl-carrier protein] methyl ester. Enoylpimeloyl-[acp] methyl ester + NADPH + H+ <=> Pimeloyl-[acyl-carrier protein] methyl ester + NADP+ (R10122, EC 1.3.1.10). Catalysed by enoyl-[acyl-carrier protein] reductase I: fabI, GH975_06780.
Step 10: Pimeloyl-[acyl-carrier protein] methyl ester => Pimeloyl-[acyl-carrier protein]. Reaction R09725. No gene is listed for this step.

Ubiquinone biosynthesis, prokaryotes, chorismate (+ polyprenyl-PP) => ubiquinol (module M00117, partly present):
Step 1: Chorismate <=> 4-Hydroxybenzoate. Reaction R01302. No gene is listed for this step.
Step 2: 4-Hydroxybenzoate + all-trans-Polyprenyl diphosphate => 4-Hydroxy-3-polyprenylbenzoate. all-trans-Polyprenyl diphosphate + 4-Hydroxybenzoate <=> 4-Hydroxy-3-polyprenylbenzoate + Diphosphate (R05000, EC 2.5.1.39). Catalysed by 4-hydroxybenzoate polyprenyltransferase: GH975_00925.
Step 3: 4-Hydroxy-3-polyprenylbenzoate => 2-Polyprenylphenol. 2-Polyprenylphenol + CO2 <=> 4-Hydroxy-3-polyprenylbenzoate (R04985, EC 4.1.1.98). Catalysed by 4-hydroxy-3-polyprenylbenzoate decarboxylase: ubiD (GH975_00215); flavin prenyltransferase: GH975_10915.
Step 4: 2-Polyprenylphenol => 2-Polyprenyl-6-hydroxyphenol. 2-Polyprenylphenol + NADPH + H+ + Oxygen <=> 2-Polyprenyl-6-hydroxyphenol + NADP+ + H2O (R08768, EC 1.14.13.240). Catalysed by 2-polyprenylphenol 6-hydroxylase: GH975_11805.
Step 5: 2-Polyprenyl-6-hydroxyphenol => 2-Polyprenyl-6-methoxyphenol. 2-Polyprenyl-6-hydroxyphenol + S-Adenosyl-L-methionine <=> 2-Polyprenyl-6-methoxyphenol + S-Adenosyl-L-homocysteine (R08769, EC 2.1.1.222). Catalysed by 2-polyprenyl-6-hydroxyphenyl methylase / 3-demethylubiquinone-9 3-methyltransferase: ubiG (GH975_03860), ubiG (GH975_05460).
Step 6: 2-Polyprenyl-6-methoxyphenol => 2-Methoxy-6-all-trans-polyprenyl-1,4-benzoquinol. 2-Polyprenyl-6-methoxyphenol + Oxygen <=> 2-Methoxy-6-all-trans-polyprenyl-1,4-benzoquinol + H2O (R12658, EC 1.14.13.-). Catalysed by 2-octaprenyl-6-methoxyphenol hydroxylase: GH975_11810.
Step 7: 2-Methoxy-6-all-trans-polyprenyl-1,4-benzoquinol => 5-Methoxy-2-methyl-3-(all-trans-polyprenyl)benzene-1,4-diol. S-Adenosyl-L-methionine + 2-Methoxy-6-all-trans-polyprenyl-1,4-benzoquinol <=> S-Adenosyl-L-homocysteine + 5-Methoxy-2-methyl-3-(all-trans-polyprenyl)benzene-1,4-diol (R09737, EC 2.1.1.201). Catalysed by demethylmenaquinone methyltransferase / 2-methoxy-6-polyprenyl-1,4-benzoquinol methylase: ubiE (GH975_01545).
Step 8: 5-Methoxy-2-methyl-3-(all-trans-polyprenyl)benzene-1,4-diol => 3-Demethylubiquinol. 5-Methoxy-2-methyl-3-(all-trans-polyprenyl)benzene-1,4-diol + Reduced acceptor + Oxygen <=> 3-Demethylubiquinol + Acceptor + H2O (R12067, EC 1.14.99.60). Catalysed by 3-demethoxyubiquinol 3-hydroxylase: coq7 (GH975_11165).
Step 9: 3-Demethylubiquinol => Ubiquinol. S-Adenosyl-L-methionine + 3-Demethylubiquinol <=> S-Adenosyl-L-homocysteine + Ubiquinol (R12657, EC 2.1.1.64). Catalysed by 2-polyprenyl-6-hydroxyphenyl methylase / 3-demethylubiquinone-9 3-methyltransferase: ubiG.

Tetrahydrofolate biosynthesis, mediated by ribA and trpF, GTP => THF (module M00840, partly present):
Step 1: GTP => 2,5-Diamino-6-(5-phospho-D-ribosylamino)pyrimidin-4(3H)-one. Reaction R00425 (ribA, ribB), as in step 1 of module M00125.
Step 2: 2,5-Diamino-6-(5-phospho-D-ribosylamino)pyrimidin-4(3H)-one => Dihydroneopterin phosphate. Reaction R11072. No gene is listed for this step.
Step 3: Dihydroneopterin phosphate => 7,8-Dihydroneopterin. Reaction R04621. No gene is listed for this step.
Step 4: 7,8-Dihydroneopterin => 6-(Hydroxymethyl)-7,8-dihydropterin. 7,8-Dihydroneopterin <=> Glycolaldehyde + 6-(Hydroxymethyl)-7,8-dihydropterin (R03504, EC 4.1.2.25). Catalysed by 7,8-dihydroneopterin aldolase/epimerase/oxygenase: folB (GH975_11285).
Step 5: 6-(Hydroxymethyl)-7,8-dihydropterin => 6-Hydroxymethyl-7,8-dihydropterin diphosphate. ATP + 6-(Hydroxymethyl)-7,8-dihydropterin <=> AMP + 6-Hydroxymethyl-7,8-dihydropterin diphosphate (R03503, EC 2.7.6.3). Catalysed by 2-amino-4-hydroxy-6-hydroxymethyldihydropteridine diphosphokinase: folK (GH975_11035).
Step 6: From the product of step 4: 6-(Hydroxymethyl)-7,8-dihydropterin => Dihydropteroate. 6-(Hydroxymethyl)-7,8-dihydropterin + 4-Aminobenzoate <=> Dihydropteroate + H2O (R03066, EC 2.5.1.15). Catalysed by dihydropteroate synthase: folP (GH975_02315).
Step 7: From the product of step 5: 6-Hydroxymethyl-7,8-dihydropterin diphosphate => Dihydropteroate. 6-Hydroxymethyl-7,8-dihydropterin diphosphate + 4-Aminobenzoate <=> Diphosphate + Dihydropteroate (R03067, EC 2.5.1.15). Catalysed by dihydropteroate synthase: folP.
Step 8: Dihydropteroate => Dihydrofolate. ATP + Dihydropteroate + L-Glutamate <=> ADP + Orthophosphate + Dihydrofolate (R02237, EC 6.3.2.12, 6.3.2.17). Catalysed by dihydrofolate synthase / folylpolyglutamate synthase: GH975_03815.
Step 9: Dihydrofolate <=> Tetrahydrofolate. Tetrahydrofolate + NAD+ <=> Dihydrofolate + NADH + H+ (R00936, EC 1.5.1.3). Catalysed by dihydrofolate reductase: GH975_00445. Alternatively: Tetrahydrofolate + NADP+ <=> Dihydrofolate + NADPH + H+ (R00939, EC 1.5.1.3). Catalysed by dihydrofolate reductase: GH975_00445.

De novo pyrimidine biosynthesis, glutamine (+ PRPP) => UMP (module M00051, partly present):
Step 1: L-Glutamine => Carbamoyl phosphate. 2 ATP + L-Glutamine + HCO3- + H2O <=> 2 ADP + Orthophosphate + L-Glutamate + Carbamoyl phosphate (R00575, EC 6.3.5.5). Catalysed by carbamoyl-phosphate synthase large subunit: carB (GH975_01915); carbamoyl-phosphate synthase small subunit: carA (GH975_01910).
Step 2: Carbamoyl phosphate => N-Carbamoyl-L-aspartate. Carbamoyl phosphate + L-Aspartate <=> Orthophosphate + N-Carbamoyl-L-aspartate (R01397, EC 2.1.3.2). Catalysed by aspartate carbamoyltransferase catalytic subunit: GH975_01140.
Step 3: N-Carbamoyl-L-aspartate => (S)-Dihydroorotate. (S)-Dihydroorotate + H2O <=> N-Carbamoyl-L-aspartate (R01993, EC 3.5.2.3). Catalysed by dihydroorotase: GH975_01135, pyrC (GH975_09385).
Step 4: (S)-Dihydroorotate => Orotate. (S)-Dihydroorotate + Quinone <=> Orotate + Hydroquinone (R01868, EC 1.3.5.2). Catalysed by dihydroorotate dehydrogenase: GH975_06975.
Step 5: Orotate + 5-Phospho-alpha-D-ribose 1-diphosphate => Orotidine 5'-phosphate. Orotidine 5'-phosphate + Diphosphate <=> Orotate + 5-Phospho-alpha-D-ribose 1-diphosphate (R01870, EC 2.4.2.10). Catalysed by orotate phosphoribosyltransferase: pyrE (GH975_00985).
Step 6: Orotidine 5'-phosphate => UMP. Orotidine 5'-phosphate <=> UMP + CO2 (R00965, EC 4.1.1.23). Catalysed by orotidine-5'-phosphate decarboxylase: pyrF (GH975_05515).

Pyridoxal phosphate biosynthesis, erythrose-4P => pyridoxal-P (module M00124, partly present):
Step 1: D-Erythrose 4-phosphate <=> 4-Phospho-D-erythronate. Reaction R01825. No gene is listed for this step.
Step 2: 4-Phospho-D-erythronate <=> 2-Oxo-3-hydroxy-4-phosphobutanoate. 4-Phospho-D-erythronate + NAD+ <=> 2-Oxo-3-hydroxy-4-phosphobutanoate + NADH + H+ (R04210, EC 1.1.1.290). Catalysed by erythronate-4-phosphate dehydrogenase: GH975_08930.
Step 3: 2-Oxo-3-hydroxy-4-phosphobutanoate <=> O-Phospho-4-hydroxy-L-threonine. O-Phospho-4-hydroxy-L-threonine + 2-Oxoglutarate <=> 2-Oxo-3-hydroxy-4-phosphobutanoate + L-Glutamate (R05085, EC 2.6.1.52). Catalysed by phosphoserine aminotransferase: serC (GH975_05475).
Step 4: O-Phospho-4-hydroxy-L-threonine => 2-Amino-3-oxo-4-phosphonooxybutyrate. O-Phospho-4-hydroxy-L-threonine + NAD+ <=> 2-Amino-3-oxo-4-phosphonooxybutyrate + NADH + H+ (R05681, EC 1.1.1.262). Catalysed by 4-hydroxythreonine-4-phosphate dehydrogenase: pdxA (GH975_08330).
Step 5: 2-Amino-3-oxo-4-phosphonooxybutyrate => 3-Amino-2-oxopropyl phosphate. 2-Amino-3-oxo-4-phosphonooxybutyrate <=> 3-Amino-2-oxopropyl phosphate + CO2 (R07406, EC 1.1.1.262). Catalysed by 4-hydroxythreonine-4-phosphate dehydrogenase: pdxA.
Step 6: 3-Amino-2-oxopropyl phosphate => Pyridoxine phosphate. 3-Amino-2-oxopropyl phosphate + 1-Deoxy-D-xylulose 5-phosphate <=> Pyridoxine phosphate + Orthophosphate + 2 H2O (R05838, EC 2.6.99.2). Catalysed by pyridoxine 5-phosphate synthase: GH975_09160.
Step 7: Pyridoxine phosphate => Pyridoxal phosphate. Pyridoxine phosphate + Oxygen <=> Hydrogen peroxide + Pyridoxal phosphate (R00278, EC 1.4.3.5). Catalysed by pyridoxamine 5'-phosphate oxidase: pdxH (GH975_02025).

Pantothenate biosynthesis, valine/L-aspartate => pantothenate (module M00119, partly present):
Step 1: L-Valine <=> 3-Methyl-2-oxobutanoic acid. L-Valine + 2-Oxoglutarate <=> 3-Methyl-2-oxobutanoic acid + L-Glutamate (R01214, EC 2.6.1.42). Catalysed by branched-chain amino acid aminotransferase: GH975_00405.
Step 2: 3-Methyl-2-oxobutanoic acid => 2-Dehydropantoate. 5,10-Methylenetetrahydrofolate + 3-Methyl-2-oxobutanoic acid + H2O <=> Tetrahydrofolate + 2-Dehydropantoate (R01226, EC 2.1.2.11). Catalysed by 3-methyl-2-oxobutanoate hydroxymethyltransferase: panB (GH975_11040).
Step 3: 2-Dehydropantoate => (R)-Pantoate. Reaction R02472. No gene is listed for this step.
Step 4: New starting compound: L-Aspartate => beta-Alanine. L-Aspartate <=> beta-Alanine + CO2 (R00489, EC 4.1.1.11). Catalysed by aspartate 1-decarboxylase: GH975_02935.
Step 5: (R)-Pantoate + beta-Alanine => Pantothenate. ATP + (R)-Pantoate + beta-Alanine <=> AMP + Diphosphate + Pantothenate (R02473, EC 6.3.2.1). Catalysed by pantoate--beta-alanine ligase: GH975_11045.

C1-unit interconversion, prokaryotes (module M00140, partly present):
Step 1: Tetrahydrofolate => 5,10-Methylenetetrahydrofolate. 5,10-Methylenetetrahydrofolate + Glycine + H2O <=> Tetrahydrofolate + L-Serine (R00945, EC 2.1.2.1). Catalysed by glycine hydroxymethyltransferase: GH975_09135.
Step 2: 5,10-Methylenetetrahydrofolate <=> 5,10-Methenyltetrahydrofolate. 5,10-Methylenetetrahydrofolate + NADP+ <=> 5,10-Methenyltetrahydrofolate + NADPH (R01220, EC 1.5.1.5). Catalysed by methylenetetrahydrofolate dehydrogenase (NADP+) / methenyltetrahydrofolate cyclohydrolase: folD (GH975_04195).
Step 3: 5,10-Methenyltetrahydrofolate <=> 10-Formyltetrahydrofolate. 5,10-Methenyltetrahydrofolate + H2O <=> 10-Formyltetrahydrofolate + H+ (R01655, EC 3.5.4.9). Catalysed by methylenetetrahydrofolate dehydrogenase (NADP+) / methenyltetrahydrofolate cyclohydrolase: folD.
Step 4: 10-Formyltetrahydrofolate => Tetrahydrofolate. Reaction R00943. No gene is listed for this step.

Further reactions:
  4-Amino-2-methyl-5-(phosphooxymethyl)pyrimidine => 4-Amino-5-hydroxymethyl-2-methylpyrimidine diphosphate. ATP + 4-Amino-2-methyl-5-(phosphooxymethyl)pyrimidine <=> ADP + 4-Amino-5-hydroxymethyl-2-methylpyrimidine diphosphate (R04509, EC 2.7.4.7). Catalysed by hydroxymethylpyrimidine/phosphomethylpyrimidine kinase: thiD (GH975_11070).
  4-Amino-5-hydroxymethyl-2-methylpyrimidine diphosphate + 2-(2-Carboxy-4-methylthiazol-5-yl)ethyl phosphate => Thiamin monophosphate. 4-Amino-5-hydroxymethyl-2-methylpyrimidine diphosphate + 2-(2-Carboxy-4-methylthiazol-5-yl)ethyl phosphate <=> Thiamin monophosphate + Diphosphate + CO2 (R10712, EC 2.5.1.3). Catalysed by thiamine-phosphate pyrophosphorylase: thiE (GH975_11065).
  Demethylmenaquinol => Menaquinol. Demethylmenaquinol + S-Adenosyl-L-methionine <=> Menaquinol + S-Adenosyl-L-homocysteine (R09736, EC 2.1.1.163). Catalysed by demethylmenaquinone methyltransferase / 2-methoxy-6-polyprenyl-1,4-benzoquinol methylase: ubiE.
  Cob(II)yrinate a,c diamide => Adenosyl cobyrinate a,c diamide. 2 ATP + 2 Cob(II)yrinate a,c diamide + [Reduced NADPH---hemoprotein reductase] <=> 2 Triphosphate + 2 Adenosyl cobyrinate a,c diamide + [Oxidized NADPH---hemoprotein reductase] (R12184, EC 2.5.1.17). Catalysed by cob(I)alamin adenosyltransferase: GH975_02835.
  Coproporphyrin III => Fe-coproporphyrin III. Fe-coproporphyrin III + 2 H+ <=> Coproporphyrin III + Fe2+ (R11329, EC 4.99.1.9). Catalysed by protoporphyrin/coproporphyrin ferrochelatase: GH975_10780.
  D-Glucose 1-phosphate => UDP-glucose. UTP + D-Glucose 1-phosphate <=> Diphosphate + UDP-glucose (R00289, EC 2.7.7.9). Catalysed by UTP--glucose-1-phosphate uridylyltransferase: galU (GH975_07965).
  UDP-glucose => UDP-glucuronate. UDP-glucose + H2O + 2 NAD+ <=> UDP-glucuronate + 2 NADH + 2 H+ (R00286, EC 1.1.1.22). Catalysed by UDPglucose 6-dehydrogenase: GH975_00330.
  Thiamine => Thiamin diphosphate. ATP + Thiamine <=> AMP + Thiamin diphosphate (R00619, EC 2.7.6.2). Catalysed by thiamine pyrophosphokinase: GH975_08995.
  3-Aminopropanal => beta-Alanine. 3-Aminopropanal + NAD+ + H2O <=> beta-Alanine + NADH + H+ (R00904, EC 1.2.1.3). Catalysed by aldehyde dehydrogenase (NAD+): GH975_07460.
  8-Amino-7-(carboxyamino)nonanoate => Dethiobiotin. 8-Amino-7-(carboxyamino)nonanoate + ATP <=> Dethiobiotin + ADP + Orthophosphate (R12934, EC 6.3.3.3). Catalysed by dethiobiotin synthetase: bioD.
  Chorismate => 4-Amino-4-deoxychorismate. Chorismate + L-Glutamine <=> 4-Amino-4-deoxychorismate + L-Glutamate (R01716, EC 2.6.1.85). Catalysed by para-aminobenzoate synthetase / 4-amino-4-deoxychorismate lyase: GH975_07370.
  4-Amino-4-deoxychorismate => 4-Aminobenzoate. 4-Amino-4-deoxychorismate <=> 4-Aminobenzoate + Pyruvate (R05553, EC 4.1.3.38). Catalysed by para-aminobenzoate synthetase / 4-amino-4-deoxychorismate lyase: GH975_07370.
  Phylloquinone => Phylloquinol. Phylloquinone + NADH + H+ <=> Phylloquinol + NAD+ (R03816, EC 1.6.5.2). Catalysed by NAD(P)H dehydrogenase (quinone): GH975_09050.
  Heme => Heme O. Heme + H2O + trans,trans-Farnesyl diphosphate <=> Heme O + Diphosphate (R07411, EC 2.5.1.141). Catalysed by heme o synthase: GH975_00840.
  Heme O => Heme A. Heme O + H2O + 2 Acceptor <=> Heme A + 2 Reduced acceptor (R07412, EC 1.17.99.9). Catalysed by heme a synthase: GH975_00835.
  GTP => 7,8-Dihydroneopterin 3'-triphosphate. GTP + H2O <=> 7,8-Dihydroneopterin 3'-triphosphate + Formate (R00424, EC 3.5.4.16). Catalysed by GTP cyclohydrolase IA: folE (GH975_03855).
  7,8-Dihydroneopterin 3'-triphosphate => 6-Pyruvoyltetrahydropterin. 7,8-Dihydroneopterin 3'-triphosphate <=> 6-Pyruvoyltetrahydropterin + Triphosphate (R04286, EC 4.2.3.12). Catalysed by 6-pyruvoyltetrahydropterin/6-carboxytetrahydropterin synthase: GH975_09325.
  4-Methyl-5-(2-phosphooxyethyl)thiazole + 4-Amino-5-hydroxymethyl-2-methylpyrimidine diphosphate => Thiamin monophosphate. 4-Amino-5-hydroxymethyl-2-methylpyrimidine diphosphate + 4-Methyl-5-(2-phosphooxyethyl)thiazole <=> Diphosphate + Thiamin monophosphate (R03223, EC 2.5.1.3). Catalysed by thiamine-phosphate pyrophosphorylase: thiE.
  Menaquinone => Menaquinol. Menaquinone + H+ + NADH <=> Menaquinol + NAD+ (R02964, EC 1.6.5.2). Catalysed by NAD(P)H dehydrogenase (quinone): GH975_09050.
  NAD+ => NADP+. ATP + NAD+ <=> ADP + NADP+ (R00104, EC 2.7.1.23). Catalysed by NAD+ kinase: GH975_07010.
  Dihydrofolate <=> Folate. Dihydrofolate + NAD+ <=> Folate + NADH + H+ (R02235, EC 1.5.1.3). Catalysed by dihydrofolate reductase: GH975_00445.
  Folate => Tetrahydrofolate. Tetrahydrofolate + 2 NAD+ <=> Folate + 2 NADH + 2 H+ (R00937, EC 1.5.1.3). Catalysed by dihydrofolate reductase: GH975_00445.
  Tetrahydrofolate <=> THF-L-glutamate. ATP + Tetrahydrofolate + L-Glutamate <=> ADP + Orthophosphate + THF-L-glutamate (R00942, EC 6.3.2.17). Catalysed by dihydrofolate synthase / folylpolyglutamate synthase: GH975_03815.
  Folate => Tetrahydrofolate. Tetrahydrofolate + 2 NADP+ <=> Folate + 2 NADPH + 2 H+ (R00940, EC 1.5.1.3). Catalysed by dihydrofolate reductase: GH975_00445.
  Dihydrofolate <=> Folate. Dihydrofolate + NADP+ <=> Folate + NADPH + H+ (R02236, EC 1.5.1.3). Catalysed by dihydrofolate reductase: GH975_00445.
  4-Amino-5-hydroxymethyl-2-methylpyrimidine => 4-Amino-2-methyl-5-(phosphooxymethyl)pyrimidine. ATP + 4-Amino-5-hydroxymethyl-2-methylpyrimidine <=> ADP + 4-Amino-2-methyl-5-(phosphooxymethyl)pyrimidine (R03471, EC 2.7.1.49). Catalysed by hydroxymethylpyrimidine/phosphomethylpyrimidine kinase: thiD.
  5-(2-Hydroxyethyl)-4-methylthiazole => 4-Methyl-5-(2-phosphooxyethyl)thiazole. ATP + 5-(2-Hydroxyethyl)-4-methylthiazole <=> ADP + 4-Methyl-5-(2-phosphooxyethyl)thiazole (R04448, EC 2.7.1.50). Catalysed by hydroxyethylthiazole kinase: thiM (GH975_11060).
  Enzyme N6-(dihydrolipoyl)lysine <=> Enzyme N6-(lipoyl)lysine. Enzyme N6-(dihydrolipoyl)lysine + NAD+ <=> Enzyme N6-(lipoyl)lysine + NADH + H+ (R07618, EC 1.8.1.4). Catalysed by dihydrolipoyl dehydrogenase: lpdA (GH975_08120).
  L-Methionine => S-Adenosyl-L-methionine. Orthophosphate + Diphosphate + S-Adenosyl-L-methionine <=> ATP + L-Methionine + H2O (R00177, EC 2.5.1.6). Catalysed by S-adenosylmethionine synthetase: GH975_01395.
  Cob(I)alamin => Cobamide coenzyme. ATP + Cob(I)alamin <=> Triphosphate + Cobamide coenzyme (R01492, EC 2.5.1.17). Catalysed by cob(I)alamin adenosyltransferase: GH975_02835.
  L-Cysteine => [Enzyme]-S-sulfanylcysteine. [Enzyme]-cysteine + L-Cysteine <=> [Enzyme]-S-sulfanylcysteine + L-Alanine (R07460, EC 2.8.1.7). Catalysed by cysteine desulfurase: GH975_03680.
  7,8-Dihydrobiopterin => Tetrahydrobiopterin. Tetrahydrobiopterin + NADP+ <=> 7,8-Dihydrobiopterin + NADPH + H+ (R11765, EC 1.5.1.3). Catalysed by dihydrofolate reductase: GH975_00445.
  THF-polyglutamate <=> THF-polyglutamate. ATP + THF-polyglutamate(n) + L-Glutamate <=> ADP + Orthophosphate + THF-polyglutamate(n+1) (R04241, EC 6.3.2.17). Catalysed by dihydrofolate synthase / folylpolyglutamate synthase: GH975_03815.

Modules complete in this genome:
  Riboflavin biosynthesis, plants and bacteria, GTP => riboflavin/FMN/FAD (M00125)
  Adenine ribonucleotide biosynthesis, IMP => ADP,ATP (M00049)
  Pyrimidine ribonucleotide biosynthesis, UMP => UDP/UTP,CDP/CTP (M00052)
  NAD biosynthesis, aspartate => quinolinate => NAD (M00115)
  Glutathione biosynthesis, glutamate => glutathione (M00118)
  Coenzyme A biosynthesis, pantothenate => CoA (M00120)
  Heme biosynthesis, plants and bacteria, glutamate => heme (M00121)
  Biotin biosynthesis, pimeloyl-ACP/CoA => biotin (M00123)
  Siroheme biosynthesis, glutamyl-tRNA => siroheme (M00846)
  Lipoic acid biosynthesis, plants and bacteria, octanoyl-ACP => dihydrolipoyl-E2/H (M00881)
  Molybdenum cofactor biosynthesis, GTP => molybdenum cofactor (M00880)
